One subsystem of Lactobacillus acetotolerans strain UBA5231 (Tjmoutinho/Lactobacillus), a genome-scale metabolic model of Lactobacillus acetotolerans: 101 reactions and 49 genes.
The model file names no subsystems; reactions are grouped by the subsystem or pathway that their identifiers have in BiGG, VMH, KEGG or MetaCyc, so a group may be only a fragment of its pathway.

- H2O [cytosol] + ATP [cytosol] + L-methionine R-oxide [extracellular] => ADP [cytosol] + Phosphate [cytosol] + H+ [cytosol] + L-methionine R-oxide [cytosol]. L-methionine R-oxide transport via ABC system, encoded by 1600_._21_._peg_._279 and 1600_._21_._peg_._281.
- H2O [cytosol] + ATP [cytosol] + Pb [cytosol] => ADP [cytosol] + Phosphate [cytosol] + H+ [cytosol] + Pb [extracellular]. Lead (Pb+2) ABC transporter, encoded by 1600_._21_._peg_._1187 or 1600_._21_._peg_._1273 or 1600_._21_._peg_._1274.
- Glycine [extracellular] + H+ [extracellular] <=> Glycine [cytosol] + H+ [cytosol]. glycine transport in/out via proton symport (EC 2.A.3.1.-), encoded by 1600_._21_._peg_._272 or 1600_._21_._peg_._273.
- H2O [cytosol] + ATP [cytosol] + L-alanylglycine [extracellular] => ADP [cytosol] + Phosphate [cytosol] + H+ [cytosol] + L-alanylglycine [cytosol]. oligopeptide-transporting ATPase (EC 3.6.3.23, 3.A.1.5.-), encoded by 1600_._21_._peg_._774 or 1600_._21_._peg_._776 or 1600_._21_._peg_._773 or (1600_._21_._peg_._1177 or 1600_._21_._peg_._777 or 1600_._21_._peg_._779).
- H2O [cytosol] + ATP [cytosol] + ala-L-Thr-L [extracellular] => ADP [cytosol] + Phosphate [cytosol] + H+ [cytosol] + ala-L-Thr-L [cytosol]. Dipeptide transport via ABC system (ala-thr) (EC 3.A.1.5.-), encoded by 1600_._21_._peg_._774 or 1600_._21_._peg_._776 or 1600_._21_._peg_._773 or (1600_._21_._peg_._1177 or 1600_._21_._peg_._777 or 1600_._21_._peg_._779).
- H2O [cytosol] + ATP [cytosol] + ala-L-glu-L [extracellular] => ADP [cytosol] + Phosphate [cytosol] + H+ [cytosol] + ala-L-glu-L [cytosol]. Dipeptide transport via ABC system (ala-glu) (EC 3.A.1.5.-), encoded by 1600_._21_._peg_._774 or 1600_._21_._peg_._776 or 1600_._21_._peg_._773 or (1600_._21_._peg_._1177 or 1600_._21_._peg_._777 or 1600_._21_._peg_._779).
- Phosphoenolpyruvate [cytosol] + Salicin [extracellular] <=> Pyruvate [cytosol] + Salicin-6P [cytosol]. salicin transport via PEP:Pyr PTS, encoded by 1600_._21_._peg_._61.
- Phosphoenolpyruvate [cytosol] + GLUM [extracellular] <=> Pyruvate [cytosol] + D-Glucosamine phosphate [cytosol]. D-glucosamine transport via PEP:Pyr PTS, encoded by 1600_._21_._peg_._61.
- Phosphoenolpyruvate [cytosol] + D-Fructose [extracellular] <=> Pyruvate [cytosol] + D-fructose-1-phosphate [cytosol]. D-fructose transport via PEP:Pyr PTS, encoded by (1600_._21_._peg_._420 or 1600_._21_._peg_._694) and (1600_._21_._peg_._420 or 1600_._21_._peg_._694) and (1600_._21_._peg_._420 or 1600_._21_._peg_._694) and 1600_._21_._peg_._61.
- Phosphoenolpyruvate [cytosol] + D-Mannitol [extracellular] <=> Pyruvate [cytosol] + D-mannitol-1-phosphate [cytosol]. mannitol transport via PEP:Pyr PTS, encoded by 1600_._21_._peg_._61 and 1600_._21_._peg_._869 and 1600_._21_._peg_._869 and 1600_._21_._peg_._870.
- Phosphoenolpyruvate [cytosol] + Maltose [extracellular] <=> Pyruvate [cytosol] + maltose-6-phosphate [cytosol]. maltose transport via PEP:Pyr PTS, encoded by 1600_._21_._peg_._61.
- Phosphoenolpyruvate [cytosol] + Sucrose [extracellular] <=> Pyruvate [cytosol] + 6-Phosphosucrose [cytosol]. sucrose transport via PEP:Pyr PTS, encoded by 1600_._21_._peg_._61.
- Phosphoenolpyruvate [cytosol] + Dulcose [extracellular] <=> Pyruvate [cytosol] + Galactitol 1-phosphate [cytosol]. Galactitol transport via PEP:Pyr PTS, encoded by 1600_._21_._peg_._61.
- Phosphoenolpyruvate [cytosol] + N-Acetyl-D-glucosamine [extracellular] <=> Pyruvate [cytosol] + N-Acetyl-D-glucosamine 6-phosphate [cytosol]. N-Acetyl-D-glucosamine transport via PEP:Pyr PTS, encoded by 1600_._21_._peg_._61.
- Phosphoenolpyruvate [cytosol] + Ursin [extracellular] <=> Pyruvate [cytosol] + Arbutin-6P [cytosol]. arbutin transport via PEP:Pyr PTS, encoded by 1600_._21_._peg_._61.
- Phosphoenolpyruvate [cytosol] + Sorbitol [extracellular] <=> Pyruvate [cytosol] + Sorbitol 6-phosphate [cytosol]. D-sorbitol transport via PEP:Pyr PTS, encoded by 1600_._21_._peg_._61.
- Phosphoenolpyruvate [cytosol] + D-Mannose [extracellular] <=> Pyruvate [cytosol] + D-mannose-6-phosphate [cytosol]. D-mannose transport via PEP:Pyr PTS, encoded by 1600_._21_._peg_._270 or (1600_._21_._peg_._269 and 1600_._21_._peg_._61).
- D-Glucose [extracellular] + Phosphoenolpyruvate [cytosol] <=> Pyruvate [cytosol] + D-glucose-6-phosphate [cytosol]. D-glucose transport via PEP:Pyr PTS, encoded by 1600_._21_._peg_._61.
- Phosphoenolpyruvate [cytosol] + TRHL [extracellular] <=> Pyruvate [cytosol] + Trehalose 6-phosphate [cytosol]. trehalose transport via PEP:Pyr PTS, encoded by 1600_._21_._peg_._61 and 1600_._21_._peg_._750 and 1600_._21_._peg_._750.
- Phosphoenolpyruvate [cytosol] + CELB [extracellular] <=> Pyruvate [cytosol] + cellobiose 6-phoshate [cytosol]. cellobiose transport via PEP:Pyr PTS, encoded by 1600_._21_._peg_._45 or 1600_._21_._peg_._533 or 1600_._21_._peg_._928.
- H2O [cytosol] + ATP [cytosol] + Cd2+ [cytosol] => ADP [cytosol] + Phosphate [cytosol] + H+ [cytosol] + Cd2+ [extracellular]. Cadmium-translocating P-type ATPase (EC 3.6.3.3, 3.6.3.46, 3.A.3.-.-), encoded by 1600_._21_._peg_._1187 or 1600_._21_._peg_._1273 or 1600_._21_._peg_._1274.
- H2O [cytosol] + ATP [cytosol] + Glycerol-3-phosphate [extracellular] => ADP [cytosol] + Phosphate [cytosol] + H+ [cytosol] + Glycerol-3-phosphate [cytosol]. ATP phosphohydrolase (glycerol-3-phosphate-importing) (EC 3.6.3.20, 7.6.2.j), encoded by 1600_._21_._peg_._1194 or 1600_._21_._peg_._1196.
- H+ [extracellular] + Glycerol-3-phosphate [extracellular] <=> H+ [cytosol] + Glycerol-3-phosphate [cytosol]. glycerol-3-phosphate transport in via proton symport, encoded by 1600_._21_._peg_._454.
- H2O [cytosol] => H2O [extracellular]. H2Ot5, no gene assigned.
- H2O [cytosol] + ATP [cytosol] + Cys-Gly [extracellular] => ADP [cytosol] + Phosphate [cytosol] + H+ [cytosol] + Cys-Gly [cytosol]. oligopeptide-transporting ATPase (EC 3.6.3.23, 3.A.1.5.-), encoded by 1600_._21_._peg_._774 or 1600_._21_._peg_._776 or 1600_._21_._peg_._773 or (1600_._21_._peg_._1177 or 1600_._21_._peg_._777 or 1600_._21_._peg_._779).
- H2O [cytosol] + ATP [cytosol] + Gly-Met [extracellular] => ADP [cytosol] + Phosphate [cytosol] + H+ [cytosol] + Gly-Met [cytosol]. oligopeptide-transporting ATPase (EC 3.6.3.23, 3.A.1.5.-), encoded by 1600_._21_._peg_._774 or 1600_._21_._peg_._776 or 1600_._21_._peg_._773 or (1600_._21_._peg_._1177 or 1600_._21_._peg_._777 or 1600_._21_._peg_._779).
- H2O [cytosol] + ATP [cytosol] + Phosphate [extracellular] <=> ADP [cytosol] + 2 Phosphate [cytosol] + H+ [cytosol]. phosphate-transporting ATPase (EC 3.6.3.27, 3.A.1.7.-, 7.3.2.1), encoded by (1600_._21_._peg_._96 or 1600_._21_._peg_._97) and (1600_._21_._peg_._98 or 1600_._21_._peg_._99) and 1600_._21_._peg_._95.
- H2O [cytosol] + ATP [cytosol] + L-Methionine [extracellular] => ADP [cytosol] + Phosphate [cytosol] + L-Methionine [cytosol] + H+ [cytosol]. nonpolar-amino-acid-transporting ATPase (EC 3.6.3.22), encoded by 1600_._21_._peg_._279 and 1600_._21_._peg_._281.
- H2O [cytosol] + ATP [cytosol] + Choline sulfate [extracellular] => ADP [cytosol] + Phosphate [cytosol] + H+ [cytosol] + Choline sulfate [cytosol]. Choline ABC transport, encoded by 1600_._21_._peg_._1235.
- H2O [cytosol] + ATP [cytosol] + Zn2+ [extracellular] => ADP [cytosol] + Phosphate [cytosol] + Zn2+ [cytosol] + H+ [cytosol]. zinc transport via ABC system (EC 3.A.1.15.-, 7.2.2.s), encoded by 1600_._21_._peg_._417.
- H2O [cytosol] + ATP [cytosol] + Choline [extracellular] => ADP [cytosol] + Phosphate [cytosol] + H+ [cytosol] + Choline [cytosol]. choline transport via ABC system, encoded by 1600_._21_._peg_._1235.
- H2O [cytosol] + ATP [cytosol] + ala-L-asp-L [extracellular] => ADP [cytosol] + Phosphate [cytosol] + H+ [cytosol] + ala-L-asp-L [cytosol]. oligopeptide-transporting ATPase (EC 3.6.3.23, 3.A.1.5.-), encoded by 1600_._21_._peg_._774 or 1600_._21_._peg_._776 or 1600_._21_._peg_._773 or (1600_._21_._peg_._1177 or 1600_._21_._peg_._777 or 1600_._21_._peg_._779).
- H2O [cytosol] + ATP [cytosol] + Gly-Phe [extracellular] => ADP [cytosol] + Phosphate [cytosol] + H+ [cytosol] + Gly-Phe [cytosol]. Gly-Phe ABC transporters (EC 3.A.1.5.-), encoded by 1600_._21_._peg_._774 or 1600_._21_._peg_._776 or 1600_._21_._peg_._773 or (1600_._21_._peg_._1177 or 1600_._21_._peg_._777 or 1600_._21_._peg_._779).
- H+ [extracellular] + D-Serine [extracellular] <=> H+ [cytosol] + D-Serine [cytosol]. D-serine transport via proton symport (EC 2.A.3.1.-), encoded by 1600_._21_._peg_._272 or 1600_._21_._peg_._273.
- L-Glutamate [extracellular] + GABA [cytosol] <=> L-Glutamate [cytosol] + GABA [extracellular]. 4-aminobutyrate/glutamate antiport, encoded by 1600_._21_._peg_._348.
- L-Serine [extracellular] + H+ [extracellular] <=> L-Serine [cytosol] + H+ [cytosol]. SERt2 (EC 2.A.42.-.-), encoded by 1600_._21_._peg_._272 or 1600_._21_._peg_._273.
- H2O [cytosol] + ATP [cytosol] + D-Methionine [extracellular] => ADP [cytosol] + Phosphate [cytosol] + H+ [cytosol] + D-Methionine [cytosol]. D-methionine transport via ABC system (EC 7.4.2.j), encoded by 1600_._21_._peg_._279 and 1600_._21_._peg_._281.
- H2O [cytosol] + ATP [cytosol] + Butyro-betaine [extracellular] => ADP [cytosol] + Phosphate [cytosol] + H+ [cytosol] + Butyro-betaine [cytosol]. Butyro-betaine ABC transport, encoded by 1600_._21_._peg_._493 and 1600_._21_._peg_._493.
- H2O [cytosol] + ATP [cytosol] + Gly-Cys [extracellular] => ADP [cytosol] + Phosphate [cytosol] + H+ [cytosol] + Gly-Cys [cytosol]. Gly-Cys ABC transporters (EC 3.A.1.5.-), encoded by 1600_._21_._peg_._774 or 1600_._21_._peg_._776 or 1600_._21_._peg_._773 or (1600_._21_._peg_._1177 or 1600_._21_._peg_._777 or 1600_._21_._peg_._779).
- H+ [extracellular] + XAN [extracellular] <=> H+ [cytosol] + XAN [cytosol]. Xanthine ion-coupled transport (EC 2.A.40.-.-), encoded by 1600_._21_._peg_._597.
- H2O [cytosol] + ATP [cytosol] + Gly-Gln [extracellular] => ADP [cytosol] + Phosphate [cytosol] + H+ [cytosol] + Gly-Gln [cytosol]. oligopeptide-transporting ATPase (EC 3.6.3.23, 3.A.1.5.-), encoded by 1600_._21_._peg_._774 or 1600_._21_._peg_._776 or 1600_._21_._peg_._773 or (1600_._21_._peg_._1177 or 1600_._21_._peg_._777 or 1600_._21_._peg_._779).
- H+ [extracellular] + Riboflavin [extracellular] <=> H+ [cytosol] + Riboflavin [cytosol]. riboflavin transport in via proton symport, encoded by 1600_._21_._peg_._239.
- H+ [extracellular] + D-Alanine [extracellular] <=> H+ [cytosol] + D-Alanine [cytosol]. D-alanine transport via proton symport (EC 2.A.3.1.-), encoded by (1600_._21_._peg_._272 or 1600_._21_._peg_._273) or (1600_._21_._peg_._272 or 1600_._21_._peg_._273).
- L-Malate [extracellular] + Na+ [extracellular] <=> L-Malate [cytosol] + Na+ [cytosol]. Na+/malate symporter, encoded by 1600_._21_._peg_._1271.
- H+ [extracellular] + L-Malate [extracellular] <=> H+ [cytosol] + L-Malate [cytosol]. Maltose permease MAL31 (EC 2.A.56.-.-), encoded by 1600_._21_._peg_._1271.
- H2O [cytosol] + ATP [cytosol] + BET [extracellular] => ADP [cytosol] + Phosphate [cytosol] + H+ [cytosol] + BET [cytosol]. Glycine betaine transport via ABC system (EC 3.A.1.12.-), encoded by 1600_._21_._peg_._493 and 1600_._21_._peg_._493.
- H2O [cytosol] + ATP [cytosol] + Gly-Tyr [extracellular] => ADP [cytosol] + Phosphate [cytosol] + H+ [cytosol] + Gly-Tyr [cytosol]. Gly-Try ABC transporters (EC 3.A.1.5.-), encoded by 1600_._21_._peg_._774 or 1600_._21_._peg_._776 or 1600_._21_._peg_._773 or (1600_._21_._peg_._1177 or 1600_._21_._peg_._777 or 1600_._21_._peg_._779).
- H2O [cytosol] + ATP [cytosol] + fe3 [extracellular] => ADP [cytosol] + Phosphate [cytosol] + H+ [cytosol] + fe3 [cytosol]. ATP phosphohydrolase (ferric-ion-transporting) (EC 3.6.3.30, 7.2.2.e), no gene assigned.
- H+ [cytosol] + Na+ [extracellular] <=> H+ [extracellular] + Na+ [cytosol]. Proton sodium antiport, encoded by 1600_._21_._peg_._174 or 1600_._21_._peg_._174.
- Mn2+ [extracellular] + H+ [extracellular] => Mn2+ [cytosol] + H+ [cytosol]. manganese transport in via proton symport (EC 2.A.55.-.-), encoded by 1600_._21_._peg_._395.
- Co2+ [cytosol] <=> Co2+ [extracellular]. cobalt transport in/out via permease (no H+), encoded by 1600_._21_._peg_._1199.
- H2O [cytosol] + ATP [cytosol] + ARSENOBETAINE [extracellular] => ADP [cytosol] + Phosphate [cytosol] + H+ [cytosol] + ARSENOBETAINE [cytosol]. arsenobetaine transport in via ABC system, encoded by 1600_._21_._peg_._493 and 1600_._21_._peg_._493.
- H2O [cytosol] + ATP [cytosol] + L-Methionine S-oxide [extracellular] => ADP [cytosol] + Phosphate [cytosol] + H+ [cytosol] + L-Methionine S-oxide [cytosol]. L-methionine S-oxide transport via ABC system, encoded by 1600_._21_._peg_._279 and 1600_._21_._peg_._281.
- 2-Oxoglutarate [extracellular] + H+ [extracellular] <=> 2-Oxoglutarate [cytosol] + H+ [cytosol]. Transport of a-ketoglutarate, extracellular (EC 2.A.1.6.-), encoded by 1600_._21_._peg_._1271.
- H2O [cytosol] + ATP [cytosol] + Hg2+ [cytosol] => ADP [cytosol] + Phosphate [cytosol] + H+ [cytosol] + Hg2+ [extracellular]. Mercury (Hg+2) ABC transporter, encoded by 1600_._21_._peg_._1187 or 1600_._21_._peg_._1273 or 1600_._21_._peg_._1274.
- H2O [cytosol] + ATP [cytosol] + Ala-Leu [extracellular] => ADP [cytosol] + Phosphate [cytosol] + H+ [cytosol] + Ala-Leu [cytosol]. oligopeptide-transporting ATPase (EC 3.6.3.23, 3.A.1.5.-), encoded by 1600_._21_._peg_._774 or 1600_._21_._peg_._776 or 1600_._21_._peg_._773 or (1600_._21_._peg_._1177 or 1600_._21_._peg_._777 or 1600_._21_._peg_._779).
- H2O [cytosol] + ATP [cytosol] + gly-asp-L [extracellular] => ADP [cytosol] + Phosphate [cytosol] + H+ [cytosol] + gly-asp-L [cytosol]. oligopeptide-transporting ATPase (EC 3.6.3.23), encoded by 1600_._21_._peg_._774 or 1600_._21_._peg_._776 or 1600_._21_._peg_._773 or (1600_._21_._peg_._1177 or 1600_._21_._peg_._777 or 1600_._21_._peg_._779).
- H+ [extracellular] + HYXN [extracellular] <=> H+ [cytosol] + HYXN [cytosol]. Hypoxanthine ion-coupled transport, encoded by 1600_._21_._peg_._788 or 1600_._21_._peg_._791.
- H2O [cytosol] + ATP [cytosol] + crotonobetaine [extracellular] => ADP [cytosol] + Phosphate [cytosol] + H+ [cytosol] + crotonobetaine [cytosol]. Crotono-betaine ABC transport, encoded by 1600_._21_._peg_._493 and 1600_._21_._peg_._493.
- H2O [cytosol] + ATP [cytosol] + gly-pro-L [extracellular] => ADP [cytosol] + Phosphate [cytosol] + H+ [cytosol] + gly-pro-L [cytosol]. Dipeptide transport via ABC system (gly-pro-L) (EC 3.A.1.5.-), encoded by 1600_._21_._peg_._774 or 1600_._21_._peg_._776 or 1600_._21_._peg_._773 or (1600_._21_._peg_._1177 or 1600_._21_._peg_._777 or 1600_._21_._peg_._779).
- H2O [cytosol] + ATP [cytosol] + Gly-Leu [extracellular] => ADP [cytosol] + Phosphate [cytosol] + H+ [cytosol] + Gly-Leu [cytosol]. Gly-Leu ABC transporters (EC 3.A.1.5.-), encoded by 1600_._21_._peg_._774 or 1600_._21_._peg_._776 or 1600_._21_._peg_._773 or (1600_._21_._peg_._1177 or 1600_._21_._peg_._777 or 1600_._21_._peg_._779).
- O2 [extracellular] <=> O2 [cytosol]. O2 transport via diffusion, no gene assigned.
- H2O [cytosol] + ATP [cytosol] + gly-glu-L [extracellular] => ADP [cytosol] + Phosphate [cytosol] + H+ [cytosol] + gly-glu-L [cytosol]. Dipeptide transport via ABC system (gly-glu), encoded by 1600_._21_._peg_._774 or 1600_._21_._peg_._776 or 1600_._21_._peg_._773 or (1600_._21_._peg_._1177 or 1600_._21_._peg_._777 or 1600_._21_._peg_._779).
- H2O [cytosol] + ATP [cytosol] + Ala-Gln [extracellular] => ADP [cytosol] + Phosphate [cytosol] + H+ [cytosol] + Ala-Gln [cytosol]. oligopeptide-transporting ATPase (EC 3.6.3.23, 3.A.1.5.-), encoded by 1600_._21_._peg_._774 or 1600_._21_._peg_._776 or 1600_._21_._peg_._773 or (1600_._21_._peg_._1177 or 1600_._21_._peg_._777 or 1600_._21_._peg_._779).
- H+ [extracellular] + Uracil [extracellular] <=> H+ [cytosol] + Uracil [cytosol]. Uracil permease (EC 2.A.40.-.-), encoded by 1600_._21_._peg_._443.
- H2O [cytosol] + ATP [cytosol] + L-Glutamine [extracellular] => ADP [cytosol] + Phosphate [cytosol] + L-Glutamine [cytosol] + H+ [cytosol]. ATP phosphohydrolase (polar-amino-acid-importing) (EC 3.6.3.21, 7.4.2.1), encoded by 1600_._21_._peg_._510.
- H2O [cytosol] + ATP [cytosol] + met-L-ala-L [extracellular] => ADP [cytosol] + Phosphate [cytosol] + H+ [cytosol] + met-L-ala-L [cytosol]. Dipeptide transport via ABC system (met-ala) (EC 3.A.1.5.-), encoded by 1600_._21_._peg_._774 or 1600_._21_._peg_._776 or 1600_._21_._peg_._773 or (1600_._21_._peg_._1177 or 1600_._21_._peg_._777 or 1600_._21_._peg_._779).
- H2O [cytosol] + ATP [cytosol] + gly-asn-L [extracellular] => ADP [cytosol] + Phosphate [cytosol] + H+ [cytosol] + gly-asn-L [cytosol]. Dipeptide transport via ABC system (gly-asn) (EC 3.A.1.5.-), encoded by 1600_._21_._peg_._774 or 1600_._21_._peg_._776 or 1600_._21_._peg_._773 or (1600_._21_._peg_._1177 or 1600_._21_._peg_._777 or 1600_._21_._peg_._779).
- K+ [extracellular] <=> K+ [cytosol]. Potassium uptake (EC 1.A.1.-.-), encoded by 1600_._21_._peg_._30.
- H2O [cytosol] + ATP [cytosol] + Ala-His [extracellular] => ADP [cytosol] + Phosphate [cytosol] + H+ [cytosol] + Ala-His [cytosol]. oligopeptide-transporting ATPase (EC 3.6.3.23, 3.A.1.5.-), encoded by 1600_._21_._peg_._774 or 1600_._21_._peg_._776 or 1600_._21_._peg_._773 or (1600_._21_._peg_._1177 or 1600_._21_._peg_._777 or 1600_._21_._peg_._779).
- H2O [cytosol] + ATP [cytosol] + Thiamin [extracellular] => ADP [cytosol] + Phosphate [cytosol] + H+ [cytosol] + Thiamin [cytosol]. thiamine transport via ABC system (EC 7.6.2.p), encoded by 1600_._21_._peg_._699 and 1600_._21_._peg_._700.
- CO2 [extracellular] <=> CO2 [cytosol]. CO2 transporter via diffusion, no gene assigned.
- H2O [cytosol] + ATP [cytosol] + L-Arginine [extracellular] => ADP [cytosol] + Phosphate [cytosol] + L-Arginine [cytosol] + H+ [cytosol]. ATP phosphohydrolase (polar-amino-acid-importing) (EC 3.6.3.21, 3.A.1.3.-), no gene assigned.
- Sulfate [extracellular] + H+ [extracellular] => Sulfate [cytosol] + H+ [cytosol]. sulfate transport in via proton symport (EC 2.A.53.-.-), no gene assigned.
- H+ [extracellular] + ocdca [extracellular] => H+ [cytosol] + ocdca [cytosol]. Octadecanoate transport via proton symport, no gene assigned.
- H2O [cytosol] + ATP [cytosol] + L-Isoleucine [extracellular] => ADP [cytosol] + Phosphate [cytosol] + H+ [cytosol] + L-Isoleucine [cytosol]. nonpolar-amino-acid-transporting ATPase (EC 3.6.3.22), no gene assigned.
- NADP [extracellular] => NADP [cytosol]. NADP transporter, no gene assigned.
- Ca2+ [extracellular] + H+ [cytosol] => Ca2+ [cytosol] + H+ [extracellular]. calcium transport in/out via proton antiporter (EC 2.A.19.-.-), no gene assigned.
- H+ [extracellular] + Folate [extracellular] => H+ [cytosol] + Folate [cytosol]. folate transport via proton simport, no gene assigned.
- L-Tryptophan [extracellular] + H+ [extracellular] => L-Tryptophan [cytosol] + H+ [cytosol]. L-tryptophan transport in via proton symport (EC 2.A.3.1.-), no gene assigned.
- H+ [extracellular] + Adenosine [extracellular] => H+ [cytosol] + Adenosine [cytosol]. ADNt2r, no gene assigned.
- NAD [cytosol] + 2.8 H+ [extracellular] + 2-Demethylmenaquinol 8 [cytosol] => NADH [cytosol] + 3.8 H+ [cytosol] + 2-Demethylmenaquinone 8 [cytosol]. NADH dehydrogenase (demethylmenaquinone-8 & 2.8 protons) (EC 1.6.5.3), no gene assigned.
- H2O [cytosol] + ATP [cytosol] + Spermidine [extracellular] => ADP [cytosol] + Phosphate [cytosol] + H+ [cytosol] + Spermidine [cytosol]. spermidine transport via ABC system (EC 3.6.3.31), no gene assigned.
- dGTP [extracellular] => dGTP [cytosol]. Dinucleoside transport (dGTP), no gene assigned.
- H2O [cytosol] + ATP [cytosol] + Putrescine [extracellular] => ADP [cytosol] + Phosphate [cytosol] + H+ [cytosol] + Putrescine [cytosol]. putrescine transport via ABC system (EC 3.6.3.31), no gene assigned.
- Menaquinone 7 [extracellular] => Menaquinone 7 [cytosol]. Menaquinone transport, no gene assigned.
- H+ [extracellular] + Guanosine [extracellular] => H+ [cytosol] + Guanosine [cytosol]. Guanosine ion-coupled transport, no gene assigned.
- H+ [extracellular] + Uridine [extracellular] => H+ [cytosol] + Uridine [cytosol]. Uridine permease, no gene assigned.
- Cl- [extracellular] => Cl- [cytosol]. chlorideion transport out via diffusion, no gene assigned.
- H2O [cytosol] + ATP [cytosol] + Heme [extracellular] => ADP [cytosol] + Phosphate [cytosol] + Heme [cytosol] + H+ [cytosol]. Heme transport via ABC system, no gene assigned.
- H2O [cytosol] + ATP [cytosol] + L-Valine [extracellular] => ADP [cytosol] + Phosphate [cytosol] + H+ [cytosol] + L-Valine [cytosol]. nonpolar-amino-acid-transporting ATPase (EC 3.6.3.22), no gene assigned.
- H2O [cytosol] + ATP [cytosol] + meso-2,6-Diaminopimelate [extracellular] => ADP [cytosol] + Phosphate [cytosol] + H+ [cytosol] + meso-2,6-Diaminopimelate [cytosol]. M-diaminopimelic acid ABC transport (EC 7.4.2.-), no gene assigned.
- CoA [extracellular] => CoA [cytosol]. CoA transporter, no gene assigned.
- H2O [cytosol] + ATP [cytosol] + L-Lysine [extracellular] => ADP [cytosol] + Phosphate [cytosol] + L-Lysine [cytosol] + H+ [cytosol]. ATP phosphohydrolase (polar-amino-acid-importing) (EC 3.6.3.21), no gene assigned.
- Thymidine [extracellular] + Na+ [extracellular] => Thymidine [cytosol] + Na+ [cytosol]. thymidine transport in via sodium symport, no gene assigned.
- H2O [cytosol] + ATP [cytosol] + D-Ribose [extracellular] => ADP [cytosol] + Phosphate [cytosol] + H+ [cytosol] + D-Ribose [cytosol]. monosaccharide-transporting ATPase (EC 3.6.3.17), no gene assigned.
- H+ [extracellular] + Deoxyadenosine [extracellular] => H+ [cytosol] + Deoxyadenosine [cytosol]. Transport of deoxyadenosine, extracellular, no gene assigned.
- H2O [cytosol] + ATP [cytosol] + Cu2+ [extracellular] => ADP [cytosol] + Phosphate [cytosol] + Cu2+ [cytosol] + H+ [cytosol]. Copper transport via ABC system, encoded by 1600_._21_._peg_._1187 or 1600_._21_._peg_._1273 or 1600_._21_._peg_._1274.
- H2O [cytosol] + ATP [cytosol] + Cu2+ [cytosol] => ADP [cytosol] + Phosphate [cytosol] + Cu2+ [extracellular] + H+ [cytosol]. Copper-transporting ATPase (EC 3.6.3.-, 3.6.3.4, 3.A.3.-.-), encoded by 1600_._21_._peg_._1187 or 1600_._21_._peg_._1273 or 1600_._21_._peg_._1274.
- H2O [cytosol] + ATP [cytosol] + Mg [extracellular] => ADP [cytosol] + Phosphate [cytosol] + H+ [cytosol] + Mg [cytosol]. Mg2+-importing ATPase (EC 3.6.3.2, 7.2.2.m), no gene assigned.
- Mg [cytosol] <=> Mg [extracellular]. magnesium transport in/out via permease (no H+) (EC 1.A.35.-.-), encoded by 1600_._21_._peg_._1199.

Genes: 1600_._21_._peg_._279, 1600_._21_._peg_._281, 1600_._21_._peg_._1187, 1600_._21_._peg_._1273, 1600_._21_._peg_._1274, 1600_._21_._peg_._272, 1600_._21_._peg_._273, 1600_._21_._peg_._774, 1600_._21_._peg_._776, 1600_._21_._peg_._773, 1600_._21_._peg_._1177, 1600_._21_._peg_._777, 1600_._21_._peg_._779, 1600_._21_._peg_._61, 1600_._21_._peg_._420, 1600_._21_._peg_._694, 1600_._21_._peg_._1194, 1600_._21_._peg_._1196, 1600_._21_._peg_._454, 1600_._21_._peg_._869, 1600_._21_._peg_._870, 1600_._21_._peg_._96, 1600_._21_._peg_._97, 1600_._21_._peg_._98, 1600_._21_._peg_._99, 1600_._21_._peg_._95, 1600_._21_._peg_._1235, 1600_._21_._peg_._417, 1600_._21_._peg_._348, 1600_._21_._peg_._493, 1600_._21_._peg_._597, 1600_._21_._peg_._239, 1600_._21_._peg_._1271, 1600_._21_._peg_._270, 1600_._21_._peg_._269, 1600_._21_._peg_._174, 1600_._21_._peg_._395, 1600_._21_._peg_._1199, 1600_._21_._peg_._750, 1600_._21_._peg_._788, 1600_._21_._peg_._791, 1600_._21_._peg_._443, 1600_._21_._peg_._510, 1600_._21_._peg_._30, 1600_._21_._peg_._699, 1600_._21_._peg_._700, 1600_._21_._peg_._45, 1600_._21_._peg_._533, 1600_._21_._peg_._928

Subsystem: Transport